Pathway: 2-Oxocarboxylic acid metabolism - Chlorobium phaeobacteroides BS1
KEGG pathway cpb01210
Organism: Chlorobium phaeobacteroides BS1 (Prokaryotes > Bacteria > Chlorobiota > Chlorobium)
Derived from the reference map by orthology, which does not show that the pathway is active here.
Class: Pathway map

2-Oxocarboxylic acids, also called 2-oxo acids and alpha-keto acids, are the most elementary set of metabolites that includes pyruvate (2-oxopropanoate), 2-oxobutanoate, oxaloacetate (2-oxosuccinate) and 2-oxoglutarate. This diagram illustrates the architecture of chain extension and modification reaction modules for 2-oxocarboxylic acids. The chain extension module RM001 is a tricarboxylic pathway where acetyl-CoA derived carbon is used to extend the chain length by one. The chain modification modules RM002 (including RM032) and RM033, together with a reductive amination step (RC00006 or RC00036), generate basic and branched-chain amino acids, respectively. The modification module RM030 is used in the biosynthesis of glucosinolates, a class of plant secondary metabolites, for conversion to oxime followed by addition of thio-glucose moiety. Furthermore, the chain extension from 2-oxoadipate to 2-oxosuberate is followed by coenzyme B biosynthesis in methonogenic archaea.

## Valine/isoleucine biosynthesis, pyruvate => valine / 2-oxobutanoate => isoleucine (module M00019, complete in this genome)
1) Pyruvate => (S)-2-Acetolactate. (S)-2-Acetolactate + CO2 <=> 2 Pyruvate (R00226, EC 2.2.1.6). Catalysed by acetolactate synthase I/II/III large subunit: Cphamn1_1717; acetolactate synthase I/III small subunit: Cphamn1_1718.
2) (S)-2-Acetolactate <=> 3-Hydroxy-3-methyl-2-oxobutanoic acid (R05071, EC 1.1.1.86). Catalysed by ketol-acid reductoisomerase: Cphamn1_1719.
3) 3-Hydroxy-3-methyl-2-oxobutanoic acid => (R)-2,3-Dihydroxy-3-methylbutanoate. (R)-2,3-Dihydroxy-3-methylbutanoate + NADP+ <=> 3-Hydroxy-3-methyl-2-oxobutanoic acid + NADPH + H+ (R04440, EC 1.1.1.86). Catalysed by ketol-acid reductoisomerase: Cphamn1_1719.
Alternative to steps 2-3: (S)-2-Acetolactate => (R)-2,3-Dihydroxy-3-methylbutanoate. (R)-2,3-Dihydroxy-3-methylbutanoate + NADP+ <=> (S)-2-Acetolactate + NADPH + H+ (R04439, EC 1.1.1.86). Catalysed by ketol-acid reductoisomerase: Cphamn1_1719.
4) (R)-2,3-Dihydroxy-3-methylbutanoate => 3-Methyl-2-oxobutanoic acid. (R)-2,3-Dihydroxy-3-methylbutanoate <=> 3-Methyl-2-oxobutanoic acid + H2O (R04441, EC 4.2.1.9). Catalysed by dihydroxy-acid dehydratase: Cphamn1_1716.
5) 3-Methyl-2-oxobutanoic acid <=> L-Valine. L-Valine + 2-Oxoglutarate <=> 3-Methyl-2-oxobutanoic acid + L-Glutamate (R01214, EC 2.6.1.42). Catalysed by branched-chain amino acid aminotransferase: Cphamn1_0607.
6) New starting compound: 2-Oxobutanoate => (S)-2-Aceto-2-hydroxybutanoate. Pyruvate + 2-Oxobutanoate <=> (S)-2-Aceto-2-hydroxybutanoate + CO2 (R08648, EC 2.2.1.6). Catalysed by acetolactate synthase I/II/III large subunit: Cphamn1_1717; acetolactate synthase I/III small subunit: Cphamn1_1718.
7) (S)-2-Aceto-2-hydroxybutanoate <=> (R)-3-Hydroxy-3-methyl-2-oxopentanoate (R05069, EC 1.1.1.86). Catalysed by ketol-acid reductoisomerase: Cphamn1_1719.
8) (R)-3-Hydroxy-3-methyl-2-oxopentanoate => (R)-2,3-Dihydroxy-3-methylpentanoate. (R)-2,3-Dihydroxy-3-methylpentanoate + NADP+ <=> (R)-3-Hydroxy-3-methyl-2-oxopentanoate + NADPH + H+ (R05068, EC 1.1.1.86). Catalysed by ketol-acid reductoisomerase: Cphamn1_1719.
9) (R)-2,3-Dihydroxy-3-methylpentanoate => (S)-3-Methyl-2-oxopentanoic acid. (R)-2,3-Dihydroxy-3-methylpentanoate <=> (S)-3-Methyl-2-oxopentanoic acid + H2O (R05070, EC 4.2.1.9). Catalysed by dihydroxy-acid dehydratase: Cphamn1_1716.
10) (S)-3-Methyl-2-oxopentanoic acid <=> L-Isoleucine. L-Isoleucine + 2-Oxoglutarate <=> (S)-3-Methyl-2-oxopentanoic acid + L-Glutamate (R02199, EC 2.6.1.42). Catalysed by branched-chain amino acid aminotransferase: Cphamn1_0607.

## Citrate cycle, first carbon oxidation, oxaloacetate => 2-oxoglutarate (module M00010, complete in this genome)
1) Oxaloacetate + Acetyl-CoA => Citrate. Citrate + CoA <=> Acetyl-CoA + H2O + Oxaloacetate (R00351, EC 2.3.3.1). Catalysed by citrate synthase: Cphamn1_2068.
2) Citrate => Isocitrate. Citrate <=> cis-Aconitate + H2O (R01325, EC 4.2.1.3). Catalysed by aconitate hydratase 2 / 2-methylisocitrate dehydratase: Cphamn1_1817; aconitate hydratase A / 2-methylisocitrate dehydratase: Cphamn1_2466. Then: Isocitrate <=> cis-Aconitate + H2O (R01900, EC 4.2.1.3). Catalysed by aconitate hydratase 2 / 2-methylisocitrate dehydratase: Cphamn1_1817; aconitate hydratase A / 2-methylisocitrate dehydratase: Cphamn1_2466. Alternatively: Citrate <=> Isocitrate (R01324, EC 4.2.1.3). Catalysed by aconitate hydratase 2 / 2-methylisocitrate dehydratase: Cphamn1_1817; aconitate hydratase A / 2-methylisocitrate dehydratase: Cphamn1_2466.
3) Isocitrate => 2-Oxoglutarate. Isocitrate + NADP+ <=> Oxalosuccinate + NADPH + H+ (R01899, EC 1.1.1.42). Catalysed by isocitrate dehydrogenase: Cphamn1_0799. Then: Oxalosuccinate <=> 2-Oxoglutarate + CO2 (R00268, EC 1.1.1.42). Catalysed by isocitrate dehydrogenase: Cphamn1_0799. Alternatively: Isocitrate + NADP+ <=> 2-Oxoglutarate + CO2 + NADPH + H+ (R00267, EC 1.1.1.42). Catalysed by isocitrate dehydrogenase: Cphamn1_0799.

## Ornithine biosynthesis, glutamate => ornithine (module M00028, complete in this genome)
1) L-Glutamate => N-Acetyl-L-glutamate. Acetyl-CoA + L-Glutamate <=> CoA + N-Acetyl-L-glutamate (R00259, EC 2.3.1.1). Catalysed by amino-acid N-acetyltransferase: Cphamn1_2308; glutamate N-acetyltransferase / amino-acid N-acetyltransferase: Cphamn1_1336.
2) N-Acetyl-L-glutamate => N-Acetyl-L-glutamate 5-phosphate. ATP + N-Acetyl-L-glutamate <=> ADP + N-Acetyl-L-glutamate 5-phosphate (R02649, EC 2.7.2.8). Catalysed by acetylglutamate kinase: Cphamn1_1335.
3) N-Acetyl-L-glutamate 5-phosphate => N-Acetyl-L-glutamate 5-semialdehyde. N-Acetyl-L-glutamate 5-semialdehyde + Orthophosphate + NADP+ <=> N-Acetyl-L-glutamate 5-phosphate + NADPH + H+ (R03443, EC 1.2.1.38). Catalysed by N-acetyl-gamma-glutamyl-phosphate reductase: Cphamn1_1337.
4) N-Acetyl-L-glutamate 5-semialdehyde => N-Acetylornithine. N-Acetylornithine + 2-Oxoglutarate <=> N-Acetyl-L-glutamate 5-semialdehyde + L-Glutamate (R02283, EC 2.6.1.11). Catalysed by acetylornithine/N-succinyldiaminopimelate aminotransferase: Cphamn1_0638.
5) N-Acetylornithine => L-Ornithine. N-Acetylornithine + L-Glutamate <=> L-Ornithine + N-Acetyl-L-glutamate (R02282, EC 2.3.1.35). Catalysed by glutamate N-acetyltransferase / amino-acid N-acetyltransferase: Cphamn1_1336.

## Leucine biosynthesis, 2-oxoisovalerate => 2-oxoisocaproate (module M00432, complete in this genome)
1) 3-Methyl-2-oxobutanoic acid + Acetyl-CoA => alpha-Isopropylmalate. alpha-Isopropylmalate + CoA <=> Acetyl-CoA + 3-Methyl-2-oxobutanoic acid + H2O (R01213, EC 2.3.3.13). Catalysed by 2-isopropylmalate synthase: Cphamn1_0193, Cphamn1_1721, Cphamn1_1724.
2) alpha-Isopropylmalate => (2R,3S)-3-Isopropylmalate. alpha-Isopropylmalate <=> 2-Isopropylmaleate + H2O (R03968, EC 4.2.1.33). Catalysed by 3-isopropylmalate/(R)-2-methylmalate dehydratase large subunit: Cphamn1_1722; 3-isopropylmalate/(R)-2-methylmalate dehydratase small subunit: Cphamn1_1723. Then: (2R,3S)-3-Isopropylmalate <=> 2-Isopropylmaleate + H2O (R04001, EC 4.2.1.33). Catalysed by 3-isopropylmalate/(R)-2-methylmalate dehydratase large subunit: Cphamn1_1722; 3-isopropylmalate/(R)-2-methylmalate dehydratase small subunit: Cphamn1_1723.
3) (2R,3S)-3-Isopropylmalate => 4-Methyl-2-oxopentanoate. (2R,3S)-3-Isopropylmalate + NAD+ <=> (2S)-2-Isopropyl-3-oxosuccinate + NADH + H+ (R04426, EC 1.1.1.85). Catalysed by 3-isopropylmalate dehydrogenase: Cphamn1_1720. Then: 4-Methyl-2-oxopentanoate + CO2 <=> (2S)-2-Isopropyl-3-oxosuccinate (R01652). Non-enzymatic.

## Pyruvate oxidation, pyruvate => acetyl-CoA (module M00307, complete in this genome)
1) Pyruvate + Thiamin diphosphate => 2-(alpha-Hydroxyethyl)thiamine diphosphate. Pyruvate + Thiamin diphosphate <=> 2-(alpha-Hydroxyethyl)thiamine diphosphate + CO2 (R00014, EC 2.2.1.6). Catalysed by acetolactate synthase I/II/III large subunit: Cphamn1_1717; acetolactate synthase I/III small subunit: Cphamn1_1718.
2) 2-(alpha-Hydroxyethyl)thiamine diphosphate + Enzyme N6-(lipoyl)lysine => [Dihydrolipoyllysine-residue acetyltransferase] S-acetyldihydrolipoyllysine + Thiamin diphosphate. Reaction R03270. No gene is listed for this step.
3) [Dihydrolipoyllysine-residue acetyltransferase] S-acetyldihydrolipoyllysine => Acetyl-CoA + Enzyme N6-(dihydrolipoyl)lysine. Reaction R02569. No gene is listed for this step.
Alternative to steps 1-3: Pyruvate => Acetyl-CoA. Pyruvate + CoA + NAD+ <=> Acetyl-CoA + CO2 + NADH + H+ (R00209, EC 1.2.1.104). Catalysed by dihydrolipoyl dehydrogenase: Cphamn1_1045. Alternatively: 2 Reduced ferredoxin + Acetyl-CoA + CO2 + 2 H+ <=> 2 Oxidized ferredoxin + Pyruvate + CoA (R01196, EC 1.2.7.1, 1.2.7.11). Catalysed by 2-oxoglutarate/2-oxoacid ferredoxin oxidoreductase subunit alpha: Cphamn1_0327, Cphamn1_1033; 2-oxoglutarate/2-oxoacid ferredoxin oxidoreductase subunit beta: Cphamn1_0326, Cphamn1_1034; pyruvate-ferredoxin/flavodoxin oxidoreductase: Cphamn1_0589. Alternatively: Pyruvate + CoA + Oxidized flavodoxin <=> Acetyl-CoA + CO2 + Reduced flavodoxin (R10866, EC 1.2.8.1). Catalysed by pyruvate-ferredoxin/flavodoxin oxidoreductase: Cphamn1_0589.
4) Enzyme N6-(dihydrolipoyl)lysine => Enzyme N6-(lipoyl)lysine. Enzyme N6-(dihydrolipoyl)lysine + NAD+ <=> Enzyme N6-(lipoyl)lysine + NADH + H+ (R07618, EC 1.8.1.4). Catalysed by dihydrolipoyl dehydrogenase: Cphamn1_1045.

## Isoleucine biosynthesis, pyruvate => 2-oxobutanoate (module M00535, partly present)
1) Pyruvate => (R)-2-Methylmalate. Reaction R07399. No gene is listed for this step.
2) (R)-2-Methylmalate => 2-Methylmaleate. (R)-2-Methylmalate <=> 2-Methylmaleate + H2O (R03896, EC 4.2.1.35). Catalysed by 3-isopropylmalate/(R)-2-methylmalate dehydratase large subunit: Cphamn1_1722; 3-isopropylmalate/(R)-2-methylmalate dehydratase small subunit: Cphamn1_1723.
3) 2-Methylmaleate => D-erythro-3-Methylmalate. 2-Methylmaleate + H2O <=> D-erythro-3-Methylmalate (R03898, EC 4.2.1.35). Catalysed by 3-isopropylmalate/(R)-2-methylmalate dehydratase large subunit: Cphamn1_1722; 3-isopropylmalate/(R)-2-methylmalate dehydratase small subunit: Cphamn1_1723.
4) D-erythro-3-Methylmalate => 2-Oxobutanoate. 2-Oxobutanoate + CO2 + NADH + H+ <=> D-erythro-3-Methylmalate + NAD+ (R00994, EC 1.1.1.85). Catalysed by 3-isopropylmalate dehydrogenase: Cphamn1_1720.

## Further reactions
L-Aspartate => 4-Phospho-L-aspartate. ATP + L-Aspartate <=> ADP + 4-Phospho-L-aspartate (R00480, EC 2.7.2.4). Catalysed by aspartate kinase: Cphamn1_2445.
4-Phospho-L-aspartate => L-Aspartate 4-semialdehyde. L-Aspartate 4-semialdehyde + Orthophosphate + NADP+ <=> 4-Phospho-L-aspartate + NADPH + H+ (R02291, EC 1.2.1.11). Catalysed by aspartate-semialdehyde dehydrogenase: Cphamn1_2183.
2-Oxoglutarate <=> L-Glutamate. L-Alanine + 2-Oxoglutarate <=> Pyruvate + L-Glutamate (R00258, EC 2.6.1.2). Catalysed by alanine-synthesizing transaminase: Cphamn1_1781.
Links 2-Oxoglutarate + L-Phenylalanine and L-Glutamate + Phenylpyruvate. L-Phenylalanine + 2-Oxoglutarate <=> Phenylpyruvate + L-Glutamate (R00694, EC 2.6.1.1). Catalysed by aspartate aminotransferase: Cphamn1_1110.
Links 2-Oxoglutarate + L-Tyrosine and L-Glutamate + 3-(4-Hydroxyphenyl)pyruvate. L-Tyrosine + 2-Oxoglutarate <=> 3-(4-Hydroxyphenyl)pyruvate + L-Glutamate (R00734, EC 2.6.1.1). Catalysed by aspartate aminotransferase: Cphamn1_1110.
2-Oxoglutarate => Succinyl-CoA. 2 Reduced ferredoxin + Succinyl-CoA + CO2 + 2 H+ <=> 2 Oxidized ferredoxin + 2-Oxoglutarate + CoA (R01197, EC 1.2.7.11, 1.2.7.3). Catalysed by 2-oxoglutarate/2-oxoacid ferredoxin oxidoreductase subunit alpha: Cphamn1_0327, Cphamn1_1033; 2-oxoglutarate/2-oxoacid ferredoxin oxidoreductase subunit beta: Cphamn1_0326, Cphamn1_1034.
2-Oxoglutarate => Succinyl-CoA. 2-Oxoglutarate + CoA + NAD+ <=> Succinyl-CoA + CO2 + NADH + H+ (R08549, EC 1.2.1.105). Catalysed by dihydrolipoyl dehydrogenase: Cphamn1_1045.
2-Oxoadipate => Glutaryl-CoA. 2-Oxoadipate + CoA + NAD+ <=> Glutaryl-CoA + CO2 + NADH + H+ (R01933, EC 1.2.1.-). Catalysed by dihydrolipoyl dehydrogenase: Cphamn1_1045.
(S)-2-Acetolactate => (R)-Acetoin. (S)-2-Acetolactate <=> (R)-Acetoin + CO2 (R02948, EC 4.1.1.5). Catalysed by acetolactate decarboxylase: Cphamn1_1357.
3-Methyl-2-oxobutanoic acid => 2-Methylpropanoyl-CoA. 3-Methyl-2-oxobutanoic acid + CoA + NAD+ <=> 2-Methylpropanoyl-CoA + CO2 + NADH + H+ (R01210, EC 1.2.1.25). Catalysed by dihydrolipoyl dehydrogenase: Cphamn1_1045.
2-Oxobutanoate <=> (S)-2-Aminobutanoate. (S)-2-Aminobutanoate + 2-Oxoglutarate <=> 2-Oxobutanoate + L-Glutamate (R10991, EC 2.6.1.42). Catalysed by branched-chain amino acid aminotransferase: Cphamn1_0607.
(S)-3-Methyl-2-oxopentanoic acid => (S)-2-Methylbutanoyl-CoA. (S)-3-Methyl-2-oxopentanoic acid + CoA + NAD+ <=> (S)-2-Methylbutanoyl-CoA + CO2 + NADH + H+ (R03171, EC 1.2.1.25). Catalysed by dihydrolipoyl dehydrogenase: Cphamn1_1045.
Oxaloacetate <=> L-Aspartate. L-Aspartate + 2-Oxoglutarate <=> Oxaloacetate + L-Glutamate (R00355, EC 2.6.1.1). Catalysed by aspartate aminotransferase: Cphamn1_1110.
alpha-Isopropylmalate => (2R,3S)-3-Isopropylmalate. (2R,3S)-3-Isopropylmalate <=> alpha-Isopropylmalate (R10170, EC 4.2.1.33). Catalysed by 3-isopropylmalate/(R)-2-methylmalate dehydratase large subunit: Cphamn1_1722; 3-isopropylmalate/(R)-2-methylmalate dehydratase small subunit: Cphamn1_1723.
(2R,3S)-3-Isopropylmalate => 4-Methyl-2-oxopentanoate. (2R,3S)-3-Isopropylmalate + NAD+ <=> 4-Methyl-2-oxopentanoate + CO2 + NADH + H+ (R10052, EC 1.1.1.85). Catalysed by 3-isopropylmalate dehydrogenase: Cphamn1_1720.
4-Methyl-2-oxopentanoate <=> L-Leucine. L-Leucine + 2-Oxoglutarate <=> 4-Methyl-2-oxopentanoate + L-Glutamate (R01090, EC 2.6.1.42). Catalysed by branched-chain amino acid aminotransferase: Cphamn1_0607.
4-Methyl-2-oxopentanoate => 3-Methylbutanoyl-CoA. 4-Methyl-2-oxopentanoate + CoA + NAD+ <=> 3-Methylbutanoyl-CoA + CO2 + NADH + H+ (R01651, EC 1.2.1.25). Catalysed by dihydrolipoyl dehydrogenase: Cphamn1_1045.
2-(2'-Methylthio)ethylmalic acid <=> 3-(2'-Methylthio)ethylmalic acid (R08620, EC 4.2.1.170). Catalysed by 3-isopropylmalate/(R)-2-methylmalate dehydratase large subunit: Cphamn1_1722.
Links 2-Oxo-5-methylthiopentanoic acid and Homomethionine. 2-Oxo-5-methylthiopentanoic acid + L-Amino acid <=> Homomethionine + 2-Oxo acid (R08622, EC 2.6.1.-). Catalysed by branched-chain amino acid aminotransferase: Cphamn1_0607.
2-(3'-Methylthio)propylmalic acid <=> 3-(3'-Methylthio)propylmalic acid (R08624, EC 4.2.1.170). Catalysed by 3-isopropylmalate/(R)-2-methylmalate dehydratase large subunit: Cphamn1_1722.
Links 2-Oxo-6-methylthiohexanoic acid and Dihomomethionine. 2-Oxo-6-methylthiohexanoic acid + L-Amino acid <=> Dihomomethionine + 2-Oxo acid (R08626, EC 2.6.1.-). Catalysed by branched-chain amino acid aminotransferase: Cphamn1_0607.
2-(4'-Methylthio)butylmalic acid <=> 3-(4'-Methylthio)butylmalic acid (R08628, EC 4.2.1.170). Catalysed by 3-isopropylmalate/(R)-2-methylmalate dehydratase large subunit: Cphamn1_1722.
2-(5'-Methylthio)pentylmalic acid <=> 3-(5'-Methylthio)pentylmalic acid (R08634, EC 4.2.1.170). Catalysed by 3-isopropylmalate/(R)-2-methylmalate dehydratase large subunit: Cphamn1_1722.
2-(6'-Methylthio)hexylmalic acid <=> 3-(6'-Methylthio)hexylmalic acid (R08641, EC 4.2.1.170). Catalysed by 3-isopropylmalate/(R)-2-methylmalate dehydratase large subunit: Cphamn1_1722.
2-(7'-Methylthio)heptylmalic acid <=> 3-(7'-Methylthio)heptylmalic acid (R08645, EC 4.2.1.170). Catalysed by 3-isopropylmalate/(R)-2-methylmalate dehydratase large subunit: Cphamn1_1722.

## Modules complete in this genome
Valine/isoleucine biosynthesis, pyruvate => valine / 2-oxobutanoate => isoleucine (M00019)
Ornithine biosynthesis, glutamate => ornithine (M00028)
Citrate cycle, first carbon oxidation, oxaloacetate => 2-oxoglutarate (M00010)
Citrate cycle, second carbon oxidation, 2-oxoglutarate => oxaloacetate (M00011)
Leucine biosynthesis, 2-oxoisovalerate => 2-oxoisocaproate (M00432)
Pyruvate oxidation, pyruvate => acetyl-CoA (M00307)
